De Novo Triacylglycerol Biosynthesis TG(a-25:0/8:0/i-24:0) (PW148635)

Organism: Mus musculus
Category: Metabolic
Propagated by homology from PW040015

Summary
A triglyceride (TG, triacylglycerol, TAG, or triacylglyceride) is an ester derived from glycerol and three fatty acids. Triglycerides are the main constituents of body fat in humans and other animals, as well as vegetable fat. They are also present in the blood to enable the bidirectional transference of adipose fat and blood glucose from the liver, and are a major component of human skin oils. (Wikipedia) De novo biosynthesis of triglycerides is also known as the phosphatidic acid pathway, and it is mainly associated with the liver and adipose tissue. All membrane-localized enzymes are coloured dark green in the image. First, dihydroxyacetone phosphate (or glycerone phosphate) from glycolysis is used by the cytosolic enzyme glycerol-3-phosphate dehydrogenase [NAD(+)] to synthesize sn-glycerol 3-phosphate. Second, the mitochondrial outer membrane enzyme glycerol-3-phosphate acyltransferase esterifies an acyl-group to the sn-1 position of sn-glycerol 3-phosphate to form 1-acyl-sn-glycerol 3-phosphate (lysophosphatidic acid or LPA). The next three steps are localized to the endoplasmic reticulum membrane. The enzyme 1-acyl-sn-glycerol-3-phosphate acyltransferase converts LPA into phosphatidic acid (1,2-diacyl-sn-glycerol 3-phosphate) by esterifying an acyl-group to the sn-2 position of the glycerol backbone. Next, magnesium-dependent phosphatidate phosphatase catalyzes the conversion of phosphatidic acid into diacylglycerol. Last, the enzyme diacylglycerol O-acyltransferase synthesizes triacylglycerol from diacylglycerol and a fatty acyl-CoA.

Reactions among these elements
1. Dihydroxyacetone phosphate + NADH => Glycerol 3-phosphate + NAD; catalysed by Glycerol-3-phosphate dehydrogenase [NAD(+)], cytoplasmic (Gpd1)
2. Anteisopentacosanoyl-CoA + Glycerol 3-phosphate => Coenzyme A + LysoPA(a-25:0/0:0); catalysed by Glycerol-3-phosphate acyltransferase (Gpam)
3. LysoPA(a-25:0/0:0) + Octanoyl-CoA => Coenzyme A + PA(a-25:0/8:0); catalysed by 1-Acyl-sn-glycerol-3-phosphate acyltransferase
4. PA(a-25:0/8:0) + Water => DG(a-25:0/8:0/0:0) + Phosphate; catalysed by Phosphatidate phosphatase
5. DG(a-25:0/8:0/0:0) + Isotetracosanoyl-CoA => TG(a-25:0/8:0/i-24:0) + Coenzyme A; catalysed by Diacylglycerol O-acyltransferase

Proteins
Glycerol-3-phosphate dehydrogenase [NAD(+)], cytoplasmic (Gpd1, P13707)

Metabolites
Anteisopentacosanoyl-CoA; Coenzyme A; DG(a-25:0/8:0/0:0); Dihydroxyacetone phosphate; Glycerol 3-phosphate; Hydrogen Ion; Isotetracosanoyl-CoA; LysoPA(a-25:0/0:0); NAD; NADH; Octanoyl-CoA; PA(a-25:0/8:0); Phosphate; TG(a-25:0/8:0/i-24:0); Water